A KEGG organism pathway
Organism: Nannocystis punicea (Prokaryotes > Bacteria > Myxococcota > Nannocystis) (part 2 of 2)
The steps and any description are KEGG's general ones. This genome's genes are matched to them by orthology.

Further reactions:
  Pyruvate <=> Acetyl-CoA. 2 Reduced ferredoxin + Acetyl-CoA + CO2 + 2 H+ <=> 2 Oxidized ferredoxin + Pyruvate + CoA (R01196, EC 1.2.7.11). Catalysed by 2-oxoglutarate/2-oxoacid ferredoxin oxidoreductase subunit alpha: O0S08_09070; 2-oxoglutarate/2-oxoacid ferredoxin oxidoreductase subunit beta: O0S08_09065.
  Oxaloacetate <=> Phosphoenolpyruvate. GTP + Oxaloacetate <=> GDP + Phosphoenolpyruvate + CO2 (R00431, EC 4.1.1.32). Catalysed by phosphoenolpyruvate carboxykinase (GTP): O0S08_24960.
  Oxaloacetate <=> Phosphoenolpyruvate. ITP + Oxaloacetate <=> IDP + Phosphoenolpyruvate + CO2 (R00726, EC 4.1.1.32). Catalysed by phosphoenolpyruvate carboxykinase (GTP): O0S08_24960.
  3,4-Dihydroxy-L-phenylalanine <=> Dopamine. 3,4-Dihydroxy-L-phenylalanine <=> Dopamine + CO2 (R02080, EC 4.1.1.28). Catalysed by aromatic-L-amino-acid/L-tryptophan decarboxylase: O0S08_31810.
  Dopamine <=> 3,4-Dihydroxyphenylacetaldehyde. Dopamine + H2O + Oxygen <=> 3,4-Dihydroxyphenylacetaldehyde + Ammonia + Hydrogen peroxide (R04300, EC 1.4.3.4). Catalysed by monoamine oxidase: O0S08_36455.
  L-Tyrosine <=> 3,4-Dihydroxy-L-phenylalanine. L-Tyrosine + Oxygen <=> 3,4-Dihydroxy-L-phenylalanine + H2O (R00731, EC 1.14.18.1). Catalysed by tyrosinase: O0S08_30320.
  L-Tyrosine <=> 3-(4-Hydroxyphenyl)pyruvate. L-Tyrosine + 2-Oxoglutarate <=> 3-(4-Hydroxyphenyl)pyruvate + L-Glutamate (R00734, EC 2.6.1.1). Catalysed by aspartate aminotransferase: O0S08_13040, O0S08_23100.
  L-Tyrosine <=> Tyramine. L-Tyrosine <=> Tyramine + CO2 (R00736, EC 4.1.1.28). Catalysed by aromatic-L-amino-acid/L-tryptophan decarboxylase: O0S08_31810.
  Tyramine <=> Dopamine. Tyramine + Oxygen + NADH + H+ <=> Dopamine + NAD+ + H2O (R02383, EC 1.14.18.1). Catalysed by tyrosinase: O0S08_30320.
  all-trans-Neurosporene <=> Chloroxanthin. all-trans-Neurosporene + H2O <=> Chloroxanthin (R07532, EC 4.2.1.131). Catalysed by carotenoid 1,2-hydratase: O0S08_04900.
  Chloroxanthin <=> Demethylspheroidene (R07534, EC 1.3.99.27). Catalysed by 1-hydroxycarotenoid 3,4-desaturase: crtI.
  Spheroidene <=> Hydroxyspheroidene. Spheroidene + H2O <=> Hydroxyspheroidene (R07536, EC 4.2.1.131). Catalysed by carotenoid 1,2-hydratase: O0S08_04900.
  Spheroidenone <=> Hydroxyspheroidenone. Spheroidenone + H2O <=> Hydroxyspheroidenone (R07539, EC 4.2.1.131). Catalysed by carotenoid 1,2-hydratase: O0S08_04900.
  3-[(1-Carboxyvinyl)oxy]benzoate <=> 6-Amino-6-deoxyfutalosine. S-Adenosyl-L-methionine + 3-[(1-Carboxyvinyl)oxy]benzoate + H2O <=> 6-Amino-6-deoxyfutalosine + L-Methionine + HCO3- (R10667, EC 2.5.1.120). Catalysed by aminodeoxyfutalosine synthase: mqnE (O0S08_21125).
  Dehypoxanthine futalosine <=> Cyclic dehypoxanthine futalosine. Dehypoxanthine futalosine + S-Adenosyl-L-methionine <=> Cyclic dehypoxanthine futalosine + 5'-Deoxyadenosine + L-Methionine (R08588, EC 1.21.98.1). Catalysed by cyclic dehypoxanthinyl futalosine synthase: mqnC (O0S08_23310).
  Cyclic dehypoxanthine futalosine <=> 1,4-Dihydroxy-6-naphthoate. Cyclic dehypoxanthine futalosine <=> 1,4-Dihydroxy-6-naphthoate + Glycerone (R08589, EC 4.1.99.29). Catalysed by 5,8-dihydroxy-2-naphthoate synthase: O0S08_17015.
  Menaquinone <=> Menaquinol. Menaquinone + H+ + NADH <=> Menaquinol + NAD+ (R02964, EC 1.6.5.2). Catalysed by NAD(P)H dehydrogenase (quinone): O0S08_06635; NAD(P)H dehydrogenase (quinone): O0S08_24695.
  6-Amino-6-deoxyfutalosine <=> Futalosine. 6-Amino-6-deoxyfutalosine + H2O <=> Futalosine + Ammonia (R10695, EC 3.5.4.40). Catalysed by aminodeoxyfutalosine deaminase: add (O0S08_00635).
  Futalosine <=> Dehypoxanthine futalosine. Futalosine + H2O <=> Dehypoxanthine futalosine + Hypoxanthine (R08587, EC 3.2.2.26). Catalysed by futalosine hydrolase: mqnB (O0S08_17010).
  Phylloquinol <=> Phylloquinone. Phylloquinone + NADH + H+ <=> Phylloquinol + NAD+ (R03816, EC 1.6.5.2). Catalysed by NAD(P)H dehydrogenase (quinone): O0S08_06635; NAD(P)H dehydrogenase (quinone): O0S08_24695.
  L-Valine <=> 3-Methyl-2-oxobutanoic acid. L-Valine + H2O + NAD+ <=> 3-Methyl-2-oxobutanoic acid + Ammonia + NADH + H+ (R01434, EC 1.4.1.9). Catalysed by leucine dehydrogenase: O0S08_18490.
  L-Isoleucine <=> (S)-3-Methyl-2-oxopentanoic acid. L-Isoleucine + NAD+ + H2O <=> (S)-3-Methyl-2-oxopentanoic acid + Ammonia + NADH + H+ (R02196, EC 1.4.1.9). Catalysed by leucine dehydrogenase: O0S08_18490.
  2-Oxoglutarate <=> Succinyl-CoA. 2 Reduced ferredoxin + Succinyl-CoA + CO2 + 2 H+ <=> 2 Oxidized ferredoxin + 2-Oxoglutarate + CoA (R01197, EC 1.2.7.11, 1.2.7.3). Catalysed by 2-oxoglutarate/2-oxoacid ferredoxin oxidoreductase subunit alpha: O0S08_09070; 2-oxoglutarate/2-oxoacid ferredoxin oxidoreductase subunit beta: O0S08_09065.
  2-Oxoglutarate <=> Succinyl-CoA. 2-Oxoglutarate + CoA + NAD+ <=> Succinyl-CoA + CO2 + NADH + H+ (R08549, EC 1.2.1.105). Catalysed by 2-oxoglutarate dehydrogenase E1 component: O0S08_09110; dihydrolipoyl dehydrogenase: lpdA, O0S08_44160; 2-oxoglutarate dehydrogenase E2 component (dihydrolipoamide succinyltransferase): odhB (O0S08_09105).
  L-Glutamate <=> L-Glutamyl 5-phosphate. ATP + L-Glutamate <=> ADP + L-Glutamyl 5-phosphate (R00239, EC 2.7.2.11). Catalysed by glutamate 5-kinase: proB (O0S08_01305).
  L-Glutamate <=> N-Acetyl-L-glutamate. Acetyl-CoA + L-Glutamate <=> CoA + N-Acetyl-L-glutamate (R00259, EC 2.3.1.1). Catalysed by bifunctional N-acetylglutamate synthase/kinase: O0S08_24910.
  N-Acetyl-L-glutamate <=> N-Acetyl-L-glutamate 5-phosphate. ATP + N-Acetyl-L-glutamate <=> ADP + N-Acetyl-L-glutamate 5-phosphate (R02649, EC 2.7.2.8). Catalysed by acetylglutamate kinase: argB (O0S08_15755); bifunctional N-acetylglutamate synthase/kinase: O0S08_24910.
  Uroporphyrinogen I <=> Coproporphyrinogen I. Uroporphyrinogen I <=> Coproporphyrinogen I + 4 CO2 (R04972, EC 4.1.1.37). Catalysed by uroporphyrinogen decarboxylase: hemE.
  Heme O <=> Heme A. Heme O + H2O + 2 Acceptor <=> Heme A + 2 Reduced acceptor (R07412, EC 1.17.99.9). Catalysed by heme a synthase: O0S08_21900.
  3-Phospho-D-glycerate <=> 3-Phospho-D-glyceroyl phosphate. ATP + 3-Phospho-D-glycerate <=> ADP + 3-Phospho-D-glyceroyl phosphate (R01512, EC 2.7.2.3). Catalysed by phosphoglycerate kinase: O0S08_20225.
  3-Phospho-D-glycerate <=> 3-Phosphonooxypyruvate. 3-Phospho-D-glycerate + NAD+ <=> 3-Phosphonooxypyruvate + NADH + H+ (R01513, EC 1.1.1.95). Catalysed by D-3-phosphoglycerate dehydrogenase / 2-oxoglutarate reductase: serA (O0S08_01195).
  L-Serine <=> Pyruvate. L-Serine <=> Pyruvate + Ammonia (R00220, EC 4.3.1.17, 4.3.1.19). Catalysed by L-serine/L-threonine ammonia-lyase: O0S08_13295.
  O-Phospho-L-serine <=> 3-Phosphonooxypyruvate. O-Phospho-L-serine + 2-Oxoglutarate <=> 3-Phosphonooxypyruvate + L-Glutamate (R04173, EC 2.6.1.52). Catalysed by phosphoserine aminotransferase: serC (O0S08_44775).
  L-Serine <=> L-Cysteine. L-Serine + Hydrogen sulfide <=> L-Cysteine + H2O (R00891, EC 4.2.1.22). Catalysed by cystathionine beta-synthase: O0S08_21505.
  L-Serine <=> L-Cystathionine. L-Serine + L-Homocysteine <=> L-Cystathionine + H2O (R01290, EC 4.2.1.22). Catalysed by cystathionine beta-synthase: O0S08_21505.
  L-Cystathionine <=> L-Cysteine. L-Cystathionine + H2O <=> L-Cysteine + Ammonia + 2-Oxobutanoate (R01001, EC 4.4.1.1). Catalysed by cystathionine gamma-lyase: O0S08_21500.
  L-Homocysteine <=> L-Methionine. 5-Methyltetrahydrofolate + L-Homocysteine <=> Tetrahydrofolate + L-Methionine (R00946, EC 2.1.1.13). Catalysed by 5-methyltetrahydrofolate--homocysteine methyltransferase: metH (O0S08_50055).
  2-Oxo-5-methylthiopentanoic acid <=> Homomethionine. 2-Oxo-5-methylthiopentanoic acid + L-Amino acid <=> Homomethionine + 2-Oxo acid (R08622, EC 2.6.1.-). Catalysed by branched-chain amino acid aminotransferase: O0S08_13905, O0S08_25595, O0S08_31740.
  2-Phospho-D-glycerate <=> Phosphoenolpyruvate. 2-Phospho-D-glycerate <=> Phosphoenolpyruvate + H2O (R00658, EC 4.2.1.11). Catalysed by enolase 1/2/3: eno (O0S08_02085).
  2-Phospho-D-glycerate <=> 3-Phospho-D-glycerate (R01518, EC 5.4.2.12). Catalysed by 2,3-bisphosphoglycerate-independent phosphoglycerate mutase: gpmI (O0S08_08970).
  Ammonia <=> L-Glutamine. L-Glutamine + H2O <=> L-Glutamate + Ammonia (R00256, EC 3.5.1.2, 6.3.5.5). Catalysed by glutaminase: glsA (O0S08_34695); carbamoyl-phosphate synthase large subunit: carB; carbamoyl-phosphate synthase small subunit: carA; phosphoribosylformylglycinamidine synthase subunit PurQ / glutaminase: O0S08_08430.
  L-Proline <=> (S)-1-Pyrroline-5-carboxylate. L-Proline + NAD+ <=> (S)-1-Pyrroline-5-carboxylate + NADH + H+ (R01248, EC 1.5.1.2). Catalysed by pyrroline-5-carboxylate reductase: proC (O0S08_47750).
  L-Proline <=> (S)-1-Pyrroline-5-carboxylate. L-Proline + NADP+ <=> (S)-1-Pyrroline-5-carboxylate + NADPH + H+ (R01251, EC 1.5.1.2). Catalysed by pyrroline-5-carboxylate reductase: proC.
  ATP + Glycerol <=> ADP + sn-Glycerol 3-phosphate (R00847, EC 2.7.1.30). Catalysed by glycerol kinase: glpK (O0S08_43175).
  Links 1-Acylglycerol and Glycerol. 1-Acylglycerol + H2O <=> Glycerol + Fatty acid (R01351, EC 3.1.1.23). Catalysed by acylglycerol lipase: O0S08_45490.
  CDP-diacylglycerol <=> Phosphatidylserine. CDP-diacylglycerol + L-Serine <=> CMP + Phosphatidylserine (R01800, EC 2.7.8.8). Catalysed by CDP-diacylglycerol---serine O-phosphatidyltransferase: pssA (O0S08_27270).
  Phosphatidylserine <=> Phosphatidylethanolamine. Phosphatidylserine <=> Phosphatidylethanolamine + CO2 (R02055, EC 4.1.1.65). Catalysed by phosphatidylserine decarboxylase: asd (O0S08_20455), asd (O0S08_33910).
  Phosphatidylcholine <=> 1,2-Diacyl-sn-glycerol. Phosphatidylcholine + H2O <=> 1,2-Diacyl-sn-glycerol + Choline phosphate (R01312, EC 3.1.4.3). Catalysed by phospholipase C: O0S08_36365.
  Phosphatidylethanolamine <=> 1,2-Diacyl-sn-glycerol. Phosphatidylethanolamine + H2O <=> 1,2-Diacyl-sn-glycerol + Ethanolamine phosphate (R02052, EC 3.1.4.3). Catalysed by phospholipase C: O0S08_36365.
  Phosphatidylethanolamine <=> Phosphatidyl-N-methylethanolamine. S-Adenosyl-L-methionine + Phosphatidylethanolamine <=> S-Adenosyl-L-homocysteine + Phosphatidyl-N-methylethanolamine (R02056, EC 2.1.1.17). Catalysed by phosphatidylethanolamine/phosphatidyl-N-methylethanolamine N-methyltransferase: O0S08_22030.
  Phosphatidyl-N-methylethanolamine <=> Phosphatidyl-N-dimethylethanolamine. S-Adenosyl-L-methionine + Phosphatidyl-N-methylethanolamine <=> S-Adenosyl-L-homocysteine + Phosphatidyl-N-dimethylethanolamine (R03424, EC 2.1.1.71). Catalysed by phosphatidylethanolamine/phosphatidyl-N-methylethanolamine N-methyltransferase: O0S08_22030.
  Phosphatidyl-N-dimethylethanolamine <=> Phosphatidylcholine. S-Adenosyl-L-methionine + Phosphatidyl-N-dimethylethanolamine <=> S-Adenosyl-L-homocysteine + Phosphatidylcholine (R01320, EC 2.1.1.71). Catalysed by phosphatidylethanolamine/phosphatidyl-N-methylethanolamine N-methyltransferase: O0S08_22030.
  ADP <=> ATP. ATP + NDP <=> ADP + Nucleoside triphosphate (R00331, EC 2.7.4.6). Catalysed by nucleoside-diphosphate kinase: ndk (O0S08_08750).
  L-Glutamate 5-semialdehyde <=> L-Glutamyl 5-phosphate. L-Glutamate 5-semialdehyde + Orthophosphate + NADP+ <=> L-Glutamyl 5-phosphate + NADPH + H+ (R03313, EC 1.2.1.41). Catalysed by glutamate-5-semialdehyde dehydrogenase: O0S08_01310.
  N-Acetyl-L-glutamate 5-semialdehyde <=> N-Acetyl-L-glutamate 5-phosphate. N-Acetyl-L-glutamate 5-semialdehyde + Orthophosphate + NADP+ <=> N-Acetyl-L-glutamate 5-phosphate + NADPH + H+ (R03443, EC 1.2.1.38). Catalysed by N-acetyl-gamma-glutamyl-phosphate reductase: argC (O0S08_15750), argC (O0S08_24915).
  S-Adenosylmethioninamine + Putrescine <=> Spermidine. S-Adenosylmethioninamine + Putrescine <=> 5'-Methylthioadenosine + Spermidine (R01920, EC 2.5.1.16). Catalysed by spermidine synthase: speE (O0S08_15385), O0S08_39305.
  sn-Glycerol 3-phosphate <=> Glycerone phosphate. sn-Glycerol 3-phosphate + NAD+ <=> Glycerone phosphate + NADH + H+ (R00842, EC 1.1.1.94). Catalysed by glycerol-3-phosphate dehydrogenase (NAD(P)+): O0S08_15260.
  sn-Glycerol 3-phosphate <=> Glycerone phosphate. sn-Glycerol 3-phosphate + NADP+ <=> Glycerone phosphate + NADPH + H+ (R00844, EC 1.1.1.94). Catalysed by glycerol-3-phosphate dehydrogenase (NAD(P)+): O0S08_15260.
  sn-Glycerol 3-phosphate <=> 1-Acyl-sn-glycerol 3-phosphate. Acyl phosphate + sn-Glycerol 3-phosphate <=> 1-Acyl-sn-glycerol 3-phosphate + Orthophosphate (R12241, EC 2.3.1.275). Catalysed by acyl phosphate:glycerol-3-phosphate acyltransferase: O0S08_00780.
  D-Ribulose 5-phosphate <=> D-Xylulose 5-phosphate (R01529, EC 5.1.3.1). Catalysed by ribulose-phosphate 3-epimerase: rpe (O0S08_05375).
  2-Polyprenyl-6-methoxy-1,4-benzoquinone <=> 2-Polyprenyl-3-methyl-6-methoxy-1,4-benzoquinone. 2-Polyprenyl-6-methoxy-1,4-benzoquinone + S-Adenosyl-L-methionine <=> 2-Polyprenyl-3-methyl-6-methoxy-1,4-benzoquinone + S-Adenosyl-L-homocysteine (R08774). Catalysed by demethylmenaquinone methyltransferase / 2-methoxy-6-polyprenyl-1,4-benzoquinol methylase: O0S08_21110.
  D-Fructose 6-phosphate <=> D-Fructose 1,6-bisphosphate. ATP + D-Fructose 6-phosphate <=> ADP + D-Fructose 1,6-bisphosphate (R00756, EC 2.7.1.11). Catalysed by ATP-dependent phosphofructokinase / diphosphate-dependent phosphofructokinase: O0S08_45610.
  D-Fructose 1,6-bisphosphate <=> Glycerone phosphate + D-Glyceraldehyde 3-phosphate (R01068, EC 4.1.2.13). Catalysed by fructose-bisphosphate aldolase, class II: fbaA (O0S08_46465).
  D-Glyceraldehyde 3-phosphate <=> Glycerone phosphate (R01015, EC 5.3.1.1). Catalysed by triosephosphate isomerase (TIM): tpiA (O0S08_20220).
  D-Glyceraldehyde 3-phosphate <=> 3-Phospho-D-glyceroyl phosphate. D-Glyceraldehyde 3-phosphate + Orthophosphate + NAD+ <=> 3-Phospho-D-glyceroyl phosphate + NADH + H+ (R01061, EC 1.2.1.12). Catalysed by glyceraldehyde 3-phosphate dehydrogenase (phosphorylating): O0S08_50805.
  D-Glyceraldehyde 3-phosphate + D-Fructose 6-phosphate <=> D-Erythrose 4-phosphate + D-Xylulose 5-phosphate. D-Fructose 6-phosphate + D-Glyceraldehyde 3-phosphate <=> D-Erythrose 4-phosphate + D-Xylulose 5-phosphate (R01067, EC 2.2.1.1). Catalysed by transketolase: tkt (O0S08_03215).
  D-Glyceraldehyde 3-phosphate + Sedoheptulose 7-phosphate <=> D-Xylulose 5-phosphate + D-Ribose 5-phosphate. Sedoheptulose 7-phosphate + D-Glyceraldehyde 3-phosphate <=> D-Ribose 5-phosphate + D-Xylulose 5-phosphate (R01641, EC 2.2.1.1). Catalysed by transketolase: tkt.
  D-Ribose 5-phosphate <=> 5-Phospho-alpha-D-ribose 1-diphosphate. ATP + D-Ribose 5-phosphate <=> AMP + 5-Phospho-alpha-D-ribose 1-diphosphate (R01049, EC 2.7.6.1). Catalysed by ribose-phosphate pyrophosphokinase: O0S08_28480.
  D-Ribose 5-phosphate <=> D-Ribulose 5-phosphate (R01056, EC 5.3.1.6). Catalysed by ribose 5-phosphate isomerase A: rpiA (O0S08_17575); ribose 5-phosphate isomerase B: rpiB (O0S08_16195), O0S08_22380.
  D-Glyceraldehyde 3-phosphate + Sedoheptulose 7-phosphate <=> D-Erythrose 4-phosphate + D-Fructose 6-phosphate. Sedoheptulose 7-phosphate + D-Glyceraldehyde 3-phosphate <=> D-Erythrose 4-phosphate + D-Fructose 6-phosphate (R08575, EC 2.2.1.2). Catalysed by transaldolase: fsa (O0S08_48125).
  D-Fructose 6-phosphate <=> D-Fructose 1,6-bisphosphate. D-Fructose 1,6-bisphosphate + H2O <=> D-Fructose 6-phosphate + Orthophosphate (R00762, EC 3.1.3.11). Catalysed by fructose-1,6-bisphosphatase II / sedoheptulose-1,7-bisphosphatase: glpX (O0S08_49770).
  D-Fructose 6-phosphate <=> D-Fructose 1,6-bisphosphate. Diphosphate + D-Fructose 6-phosphate <=> Orthophosphate + D-Fructose 1,6-bisphosphate (R00764, EC 2.7.1.90). Catalysed by ATP-dependent phosphofructokinase / diphosphate-dependent phosphofructokinase: O0S08_45610.
  2-Oxoadipate <=> Glutaryl-CoA. 2-Oxoadipate + CoA + NAD+ <=> Glutaryl-CoA + CO2 + NADH + H+ (R01933, EC 1.2.1.-). Catalysed by dihydrolipoyl dehydrogenase: lpdA, O0S08_44160; 2-oxoglutarate dehydrogenase E2 component (dihydrolipoamide succinyltransferase): odhB.
  Glutaryl-CoA <=> Crotonoyl-CoA. Glutaryl-CoA + Electron-transferring flavoprotein <=> Crotonoyl-CoA + Reduced electron-transferring flavoprotein + CO2 (R02488, EC 1.3.8.6). Catalysed by glutaryl-CoA dehydrogenase: O0S08_09025.
  Cephalosporin C <=> (7R)-7-(5-Carboxy-5-oxopentanoyl)aminocephalosporinate. Cephalosporin C + H2O + Oxygen <=> (7R)-7-(5-Carboxy-5-oxopentanoyl)aminocephalosporinate + Ammonia + Hydrogen peroxide (R07400, EC 1.4.3.3). Catalysed by D-amino-acid oxidase: O0S08_13595.
  Indole <=> L-Tryptophan. L-Serine + Indole <=> L-Tryptophan + H2O (R00674, EC 4.2.1.20). Catalysed by tryptophan synthase alpha chain: trpA; tryptophan synthase beta chain: trpB; tryptophan synthase beta chain: O0S08_25620.
  S-Adenosyl-L-methionine <=> S-Adenosylmethioninamine. S-Adenosyl-L-methionine + H+ <=> S-Adenosylmethioninamine + CO2 (R00178, EC 4.1.1.50). Catalysed by S-adenosylmethionine decarboxylase: speD (O0S08_48540).
  Agmatine <=> N-Carbamoylputrescine. Agmatine + H2O <=> N-Carbamoylputrescine + Ammonia (R01416, EC 3.5.3.12). Catalysed by agmatine deiminase: O0S08_47020.
  Propanoyl-CoA <=> (S)-Methylmalonyl-CoA. ATP + Propanoyl-CoA + HCO3- <=> ADP + Orthophosphate + (S)-Methylmalonyl-CoA (R01859, EC 6.4.1.3). Catalysed by propionyl-CoA carboxylase beta subunit: O0S08_04590.
  Isocitrate <=> Oxalosuccinate. Isocitrate + NADP+ <=> Oxalosuccinate + NADPH + H+ (R01899, EC 1.1.1.42). Catalysed by isocitrate dehydrogenase: icd (O0S08_29485).
  Oxalosuccinate <=> 2-Oxoglutarate. Oxalosuccinate <=> 2-Oxoglutarate + CO2 (R00268, EC 1.1.1.42). Catalysed by isocitrate dehydrogenase: icd.
  (S)-Malate <=> Fumarate. (S)-Malate <=> Fumarate + H2O (R01082, EC 4.2.1.2). Catalysed by fumarate hydratase, class II: fumC (O0S08_38465).
  alpha-D-Glucose 6-phosphate <=> beta-D-Glucose 6-phosphate (R02739, EC 5.3.1.9). Catalysed by glucose-6-phosphate isomerase: O0S08_18800.
  beta-D-Glucose 6-phosphate <=> D-Glucono-1,5-lactone 6-phosphate. beta-D-Glucose 6-phosphate + NADP+ <=> D-Glucono-1,5-lactone 6-phosphate + NADPH + H+ (R02736, EC 1.1.1.363, 1.1.1.49). Catalysed by glucose-6-phosphate 1-dehydrogenase: zwf (O0S08_47070).
  6-Phospho-D-gluconate <=> D-Ribulose 5-phosphate. 6-Phospho-D-gluconate + NADP+ <=> D-Ribulose 5-phosphate + CO2 + NADPH + H+ (R01528, EC 1.1.1.44). Catalysed by 6-phosphogluconate dehydrogenase: gndA (O0S08_47060).
  6-Phospho-D-gluconate <=> D-Ribulose 5-phosphate. 6-Phospho-D-gluconate + NAD+ <=> D-Ribulose 5-phosphate + CO2 + NADH + H+ (R10221, EC 1.1.1.343). Catalysed by 6-phosphogluconate dehydrogenase: gndA.
  beta-D-Glucose 6-phosphate <=> D-Glucono-1,5-lactone 6-phosphate. beta-D-Glucose 6-phosphate + NAD+ <=> D-Glucono-1,5-lactone 6-phosphate + NADH + H+ (R10907, EC 1.1.1.363). Catalysed by glucose-6-phosphate 1-dehydrogenase: zwf.
  alpha-D-Glucose 6-phosphate <=> beta-D-Fructose 6-phosphate (R02740, EC 5.3.1.9). Catalysed by glucose-6-phosphate isomerase: O0S08_18800.
  alpha-D-Glucose 6-phosphate <=> D-Fructose 6-phosphate (R13199, EC 5.3.1.9). Catalysed by glucose-6-phosphate isomerase: O0S08_18800.
  D-Glucose 6-phosphate <=> D-Glucose. ATP + D-Glucose <=> ADP + D-Glucose 6-phosphate (R00299, EC 2.7.1.2). Catalysed by glucokinase: O0S08_22855.
  D-Glucono-1,5-lactone <=> D-Gluconic acid. D-Glucono-1,5-lactone + H2O <=> D-Gluconic acid (R01519, EC 3.1.1.17). Catalysed by gluconolactonase: O0S08_09950.
  D-Gluconic acid <=> 6-Phospho-D-gluconate. ATP + D-Gluconic acid <=> ADP + 6-Phospho-D-gluconate (R01737, EC 2.7.1.12). Catalysed by gluconokinase: O0S08_30135.
  D-Glucose 6-phosphate <=> D-Fructose 6-phosphate (R00771, EC 5.3.1.9). Catalysed by glucose-6-phosphate isomerase: O0S08_18800.
  1D-myo-Inositol 3-phosphate <=> myo-Inositol. 1D-myo-Inositol 3-phosphate + H2O <=> myo-Inositol + Orthophosphate (R01187, EC 3.1.3.25). Catalysed by myo-inositol-1(or 4)-monophosphatase: O0S08_43655.
  Starch <=> D-Glucose 1-phosphate. Starch + Orthophosphate <=> Amylose + D-Glucose 1-phosphate (R02111, EC 2.4.1.1). Catalysed by glycogen phosphorylase: glgP (O0S08_21340).
  3,4-Dihydroanhydrorhodovibrin <=> 3',4'-Dihydrorhodovibrin. 3,4-Dihydroanhydrorhodovibrin + H2O <=> 3',4'-Dihydrorhodovibrin (R07528, EC 4.2.1.131). Catalysed by carotenoid 1,2-hydratase: O0S08_04900.
  O-Succinyl-L-homoserine <=> Succinate + L-Cystathionine. O-Succinyl-L-homoserine + L-Cysteine <=> L-Cystathionine + Succinate (R03260, EC 2.5.1.48). Catalysed by cystathionine gamma-synthase: O0S08_14790.
  Succinate <=> Succinyl-CoA. ATP + Succinate + CoA <=> ADP + Orthophosphate + Succinyl-CoA (R00405, EC 6.2.1.5). Catalysed by succinyl-CoA synthetase alpha subunit: sucD (O0S08_18985); succinyl-CoA synthetase beta subunit: sucC (O0S08_18990).
  Succinate <=> Fumarate. Quinone + Succinate <=> Hydroquinone + Fumarate (R02164, EC 1.3.5.1). Catalysed by succinate dehydrogenase flavoprotein subunit: O0S08_22795; succinate dehydrogenase iron-sulfur subunit: O0S08_22800; succinate dehydrogenase cytochrome b subunit: O0S08_22790.
  L-Threonine <=> Glycine. L-Threonine <=> Glycine + Acetaldehyde (R00751, EC 4.1.2.48). Catalysed by threonine aldolase: O0S08_49000.
  L-Threonine <=> 2-Oxobutanoate. L-Threonine <=> 2-Oxobutanoate + Ammonia (R00996, EC 4.3.1.19). Catalysed by L-serine/L-threonine ammonia-lyase: O0S08_13295.
  gamma-Carotene <=> Chlorobactene. gamma-Carotene + 2 Acceptor <=> Chlorobactene + 2 Reduced acceptor (R07541, EC 1.3.99.39). Catalysed by carotenoid phi-ring synthase / carotenoid chi-ring synthase: O0S08_04880.
  Chlorobactene <=> Hydroxychlorobactene. Chlorobactene + H2O <=> Hydroxychlorobactene (R07543, EC 4.2.1.131). Catalysed by carotenoid 1,2-hydratase: O0S08_04900.
  beta-Citronellol <=> (R)-(+)-Citronellal. beta-Citronellol + NAD+ <=> (R)-(+)-Citronellal + NADH + H+ (R10125, EC 1.1.1.-). Catalysed by citronellol/citronellal dehydrogenase: O0S08_37790; citronellol/citronellal dehydrogenase: O0S08_48775.
  Fe-coproporphyrin III <=> Coproporphyrin III. Fe-coproporphyrin III + 2 H+ <=> Coproporphyrin III + Fe2+ (R11329, EC 4.99.1.9). Catalysed by protoporphyrin/coproporphyrin ferrochelatase: hemH.
  Aminofructose 6-phosphate <=> Iminoerythrose 4-phosphate. Aminofructose 6-phosphate + D-Ribose 5-phosphate <=> Iminoerythrose 4-phosphate + Sedoheptulose 7-phosphate (R06590, EC 2.2.1.1). Catalysed by transketolase: tkt.
  AMP <=> ADP. ATP + AMP <=> 2 ADP (R00127, EC 2.7.4.3). Catalysed by adenylate kinase: O0S08_09135.
  IMP <=> 1-(5'-Phosphoribosyl)-5-formamido-4-imidazolecarboxamide. IMP + H2O <=> 1-(5'-Phosphoribosyl)-5-formamido-4-imidazolecarboxamide (R01127, EC 3.5.4.10). Catalysed by phosphoribosylaminoimidazolecarboxamide formyltransferase / IMP cyclohydrolase: purH (O0S08_20550).
  IMP <=> Xanthosine 5'-phosphate. IMP + NAD+ + H2O <=> Xanthosine 5'-phosphate + NADH + H+ (R01130, EC 1.1.1.205). Catalysed by IMP dehydrogenase: guaB (O0S08_20190).
  Xanthosine 5'-phosphate <=> Xanthine. Xanthosine 5'-phosphate + Diphosphate <=> Xanthine + 5-Phospho-alpha-D-ribose 1-diphosphate (R02142, EC 2.4.2.8). Catalysed by hypoxanthine phosphoribosyltransferase: hpt (O0S08_46410).
  Xanthosine 5'-phosphate <=> Xanthosine. Xanthosine 5'-phosphate + H2O <=> Xanthosine + Orthophosphate (R02719, EC 3.1.3.5). Catalysed by 5'-nucleotidase: O0S08_29370; 5'/3'-nucleotidase: surE (O0S08_15135), surE (O0S08_31675).
  Xanthosine <=> Xanthine. Xanthosine + Orthophosphate <=> Xanthine + alpha-D-Ribose 1-phosphate (R02297, EC 2.4.2.1). Catalysed by purine-nucleoside phosphorylase: O0S08_28425.
  L-Asparagine <=> L-Aspartate. L-Asparagine + H2O <=> L-Aspartate + Ammonia (R00485, EC 3.5.1.1). Catalysed by L-asparaginase: ansA (O0S08_47410); L-asparaginase / beta-aspartyl-peptidase: O0S08_21785.
  Sulfate <=> Adenylyl sulfate. ATP + Sulfate <=> Diphosphate + Adenylyl sulfate (R00529, EC 2.7.7.4). Catalysed by bifunctional enzyme CysN/CysC: cysN (O0S08_13560); sulfate adenylyltransferase subunit 2: cysD (O0S08_13590).
  L-Asparagine <=> L-Aspartate. ATP + L-Aspartate + L-Glutamine + H2O <=> AMP + Diphosphate + L-Asparagine + L-Glutamate (R00578, EC 6.3.5.4). Catalysed by asparagine synthase (glutamine-hydrolysing): asnB (O0S08_16840), asnB (O0S08_33090).
  Ethanol <=> Acetaldehyde. Ethanol + NADP+ <=> Acetaldehyde + NADPH + H+ (R00746, EC 1.1.1.2). Catalysed by alcohol dehydrogenase (NADP+): O0S08_31500, O0S08_34385.
  Ethanol <=> Acetaldehyde. Ethanol + NAD+ <=> Acetaldehyde + NADH + H+ (R00754, EC 1.1.1.1). Catalysed by S-(hydroxymethyl)glutathione dehydrogenase / alcohol dehydrogenase: O0S08_23620; alcohol dehydrogenase, propanol-preferring: O0S08_47045.
  5-Phosphoribosylamine <=> 5-Phospho-alpha-D-ribose 1-diphosphate. 5-Phosphoribosylamine + Diphosphate + L-Glutamate <=> L-Glutamine + 5-Phospho-alpha-D-ribose 1-diphosphate + H2O (R01072, EC 2.4.2.14). Catalysed by amidophosphoribosyltransferase: purF (O0S08_16000).
  L-Leucine <=> 4-Methyl-2-oxopentanoate. L-Leucine + H2O + NAD+ <=> 4-Methyl-2-oxopentanoate + Ammonia + NADH + H+ (R01088, EC 1.4.1.9). Catalysed by leucine dehydrogenase: O0S08_18490.
  L-Leucine <=> 4-Methyl-2-oxopentanoate. L-Leucine + 2-Oxoglutarate <=> 4-Methyl-2-oxopentanoate + L-Glutamate (R01090, EC 2.6.1.42). Catalysed by branched-chain amino acid aminotransferase: O0S08_13905, O0S08_25595, O0S08_31740.
  Butanoyl-CoA <=> Crotonoyl-CoA. Butanoyl-CoA + FAD <=> FADH2 + Crotonoyl-CoA (R01175, EC 1.3.8.1, 1.3.8.7). Catalysed by butyryl-CoA dehydrogenase: O0S08_16520; acyl-CoA dehydrogenase: O0S08_03760, O0S08_20790, O0S08_37830, O0S08_39045, O0S08_42810.
  beta-D-Glucose <=> beta-D-Glucose 6-phosphate. ATP + beta-D-Glucose <=> ADP + beta-D-Glucose 6-phosphate (R01600, EC 2.7.1.2). Catalysed by glucokinase: O0S08_22855.
  alpha-D-Glucose <=> alpha-D-Glucose 6-phosphate. ATP + alpha-D-Glucose <=> ADP + alpha-D-Glucose 6-phosphate (R01786, EC 2.7.1.2). Catalysed by glucokinase: O0S08_22855.
  (S)-3-Hydroxybutanoyl-CoA <=> Acetoacetyl-CoA. (S)-3-Hydroxybutanoyl-CoA + NAD+ <=> Acetoacetyl-CoA + NADH + H+ (R01975, EC 1.1.1.35). Catalysed by 3-hydroxyacyl-CoA dehydrogenase / enoyl-CoA hydratase / 3-hydroxybutyryl-CoA epimerase: O0S08_03770, O0S08_19475.
  N-Acetylornithine <=> N-Acetyl-L-glutamate 5-semialdehyde. N-Acetylornithine + 2-Oxoglutarate <=> N-Acetyl-L-glutamate 5-semialdehyde + L-Glutamate (R02283, EC 2.6.1.11). Catalysed by acetylornithine/N-succinyldiaminopimelate aminotransferase: O0S08_24930.
  (S)-3-Hydroxybutanoyl-CoA <=> Crotonoyl-CoA. (S)-3-Hydroxybutanoyl-CoA <=> Crotonoyl-CoA + H2O (R03026, EC 4.2.1.150, 4.2.1.17). Catalysed by short-chain-enoyl-CoA hydratase: O0S08_16515; 3-hydroxyacyl-CoA dehydrogenase / enoyl-CoA hydratase / 3-hydroxybutyryl-CoA epimerase: O0S08_03770, O0S08_19475.
  (S)-2-Methylbutanoyl-CoA <=> 2-Methylbut-2-enoyl-CoA. (S)-2-Methylbutanoyl-CoA + Acceptor <=> 2-Methylbut-2-enoyl-CoA + Reduced acceptor (R03172, EC 1.3.8.1, 1.3.8.7). Catalysed by butyryl-CoA dehydrogenase: O0S08_16520; acyl-CoA dehydrogenase: O0S08_03760, O0S08_20790, O0S08_37830, O0S08_39045, O0S08_42810.
  5-Phosphoribosylamine <=> 5'-Phosphoribosylglycinamide. ATP + 5-Phosphoribosylamine + Glycine <=> ADP + Orthophosphate + 5'-Phosphoribosylglycinamide (R04144, EC 6.3.4.13). Catalysed by phosphoribosylamine---glycine ligase: purD (O0S08_20555).
  5'-Phosphoribosyl-N-formylglycinamide <=> 2-(Formamido)-N1-(5'-phosphoribosyl)acetamidine. ATP + 5'-Phosphoribosyl-N-formylglycinamide + L-Glutamine + H2O <=> ADP + Orthophosphate + 2-(Formamido)-N1-(5'-phosphoribosyl)acetamidine + L-Glutamate (R04463, EC 6.3.5.3). Catalysed by phosphoribosylformylglycinamidine synthase subunit PurQ / glutaminase: O0S08_08430; phosphoribosylformylglycinamidine synthase subunit PurSL: O0S08_08425.
  2-(Formamido)-N1-(5'-phosphoribosyl)acetamidine <=> Aminoimidazole ribotide. ATP + 2-(Formamido)-N1-(5'-phosphoribosyl)acetamidine <=> ADP + Orthophosphate + Aminoimidazole ribotide (R04208, EC 6.3.3.1). Catalysed by phosphoribosylformylglycinamidine cyclo-ligase: purM (O0S08_25825).
  Aminoimidazole ribotide <=> 5-Carboxyamino-1-(5-phospho-D-ribosyl)imidazole. ATP + Aminoimidazole ribotide + HCO3- <=> ADP + Orthophosphate + 5-Carboxyamino-1-(5-phospho-D-ribosyl)imidazole (R07404, EC 6.3.4.18). Catalysed by 5-(carboxyamino)imidazole ribonucleotide synthase: O0S08_23525.
  5-Carboxyamino-1-(5-phospho-D-ribosyl)imidazole <=> 1-(5-Phospho-D-ribosyl)-5-amino-4-imidazolecarboxylate (R07405, EC 5.4.99.18). Catalysed by 5-(carboxyamino)imidazole ribonucleotide mutase: purE (O0S08_23530).
  1-(5-Phospho-D-ribosyl)-5-amino-4-imidazolecarboxylate <=> 1-(5'-Phosphoribosyl)-5-amino-4-(N-succinocarboxamide)-imidazole. ATP + 1-(5-Phospho-D-ribosyl)-5-amino-4-imidazolecarboxylate + L-Aspartate <=> ADP + Orthophosphate + 1-(5'-Phosphoribosyl)-5-amino-4-(N-succinocarboxamide)-imidazole (R04591, EC 6.3.2.6). Catalysed by phosphoribosylaminoimidazole-succinocarboxamide synthase: O0S08_15990.
  1-(5'-Phosphoribosyl)-5-amino-4-(N-succinocarboxamide)-imidazole <=> 1-(5'-Phosphoribosyl)-5-amino-4-imidazolecarboxamide. 1-(5'-Phosphoribosyl)-5-amino-4-(N-succinocarboxamide)-imidazole <=> Fumarate + 1-(5'-Phosphoribosyl)-5-amino-4-imidazolecarboxamide (R04559, EC 4.3.2.2). Catalysed by adenylosuccinate lyase: purB (O0S08_22995).
  1-(5'-Phosphoribosyl)-5-amino-4-imidazolecarboxamide <=> 1-(5'-Phosphoribosyl)-5-formamido-4-imidazolecarboxamide. 10-Formyltetrahydrofolate + 1-(5'-Phosphoribosyl)-5-amino-4-imidazolecarboxamide <=> Tetrahydrofolate + 1-(5'-Phosphoribosyl)-5-formamido-4-imidazolecarboxamide (R04560, EC 2.1.2.3). Catalysed by phosphoribosylaminoimidazolecarboxamide formyltransferase / IMP cyclohydrolase: purH.
  5'-Phosphoribosylglycinamide <=> 5'-Phosphoribosyl-N-formylglycinamide. Formate + ATP + 5'-Phosphoribosylglycinamide <=> ADP + Orthophosphate + 5'-Phosphoribosyl-N-formylglycinamide (R06974, EC 6.3.1.21). Catalysed by phosphoribosylglycinamide formyltransferase 2: purT (O0S08_19275).
  (2S,3S)-3-Hydroxy-2-methylbutanoyl-CoA <=> 2-Methylacetoacetyl-CoA. (2S,3S)-3-Hydroxy-2-methylbutanoyl-CoA + NAD+ <=> 2-Methylacetoacetyl-CoA + NADH + H+ (R04203, EC 1.1.1.35). Catalysed by 3-hydroxyacyl-CoA dehydrogenase / enoyl-CoA hydratase / 3-hydroxybutyryl-CoA epimerase: O0S08_03770, O0S08_19475.
  (2S,3S)-3-Hydroxy-2-methylbutanoyl-CoA <=> 2-Methylbut-2-enoyl-CoA. (2S,3S)-3-Hydroxy-2-methylbutanoyl-CoA <=> 2-Methylbut-2-enoyl-CoA + H2O (R04204, EC 4.2.1.17). Catalysed by 3-hydroxyacyl-CoA dehydrogenase / enoyl-CoA hydratase / 3-hydroxybutyryl-CoA epimerase: O0S08_03770, O0S08_19475.
  2-Octaprenyl-6-methoxy-1,4-benzoquinone <=> 2-Octaprenyl-3-methyl-6-methoxy-1,4-benzoquinone. 2-Octaprenyl-6-methoxy-1,4-benzoquinone + S-Adenosyl-L-methionine <=> 2-Octaprenyl-3-methyl-6-methoxy-1,4-benzoquinone + S-Adenosyl-L-homocysteine (R04990). Catalysed by demethylmenaquinone methyltransferase / 2-methoxy-6-polyprenyl-1,4-benzoquinol methylase: O0S08_21110.
  UDP-glucose <=> alpha,alpha'-Trehalose 6-phosphate. UDP-glucose + alpha-D-Glucose 6-phosphate <=> UDP + alpha,alpha'-Trehalose 6-phosphate (R02737, EC 2.4.1.15). Catalysed by trehalose 6-phosphate synthase/phosphatase: O0S08_02325.
  alpha,alpha'-Trehalose 6-phosphate <=> alpha,alpha-Trehalose. alpha,alpha'-Trehalose 6-phosphate + H2O <=> alpha,alpha-Trehalose + Orthophosphate (R02778, EC 3.1.3.12). Catalysed by trehalose 6-phosphate synthase/phosphatase: O0S08_02325.
  Enzyme N6-(dihydrolipoyl)lysine + NAD+ <=> Enzyme N6-(lipoyl)lysine + NADH + H+ (R07618, EC 1.8.1.4). Catalysed by dihydrolipoyl dehydrogenase: lpdA, O0S08_44160.

Other genes on the map:
  plsX (O0S08_16170): phosphate acyltransferase PlsX [K03621; EC 2.3.1.274]
  O0S08_14255: carbon-nitrogen hydrolase [K12251; EC 3.5.1.53]
  O0S08_13370: homocysteine S-methyltransferase family protein [K21169]

The pathway described above: Biosynthesis of secondary metabolites - Nannocystis punicea
KEGG pathway nann01110

Modules complete in this genome:
  Cysteine biosynthesis, serine => cysteine (M00021)
  C10-C20 isoprenoid biosynthesis, bacteria (M00364)
  Glyoxylate cycle (M00012)
  Heme biosynthesis, plants and bacteria, glutamate => heme (M00121)
  Trehalose biosynthesis, D-glucose-1P => trehalose (M00565)

Related pathways:
  Glycolysis / Gluconeogenesis; Citrate cycle (TCA cycle); Pentose phosphate pathway; Ascorbate and aldarate metabolism; Steroid biosynthesis; Ubiquinone and other terpenoid-quinone biosynthesis; Arginine biosynthesis; Purine metabolism; Alanine, aspartate and glutamate metabolism; Glycine, serine and threonine metabolism; Monobactam biosynthesis; Cysteine and methionine metabolism; Valine, leucine and isoleucine degradation; Valine, leucine and isoleucine biosynthesis; Lysine biosynthesis; Penicillin and cephalosporin biosynthesis; Carbapenem biosynthesis; Histidine metabolism; Tryptophan metabolism; Phenylalanine, tyrosine and tryptophan biosynthesis; Cyanoamino acid metabolism; Starch and sucrose metabolism; Streptomycin biosynthesis; Glycerophospholipid metabolism; alpha-Linolenic acid metabolism; Glyoxylate and dicarboxylate metabolism; Butanoate metabolism; Riboflavin metabolism; Pantothenate and CoA biosynthesis; Porphyrin metabolism; Terpenoid backbone biosynthesis; Carotenoid biosynthesis; Sesquiterpenoid and triterpenoid biosynthesis; Biosynthesis of various plant secondary metabolites; Biosynthesis of vancomycin group antibiotics; Biosynthesis of enediyne antibiotics
